Pathway: Carbapenem biosynthesis - Streptococcus thermophilus S9
KEGG pathway sths00332
Organism: Streptococcus thermophilus S9 (Prokaryotes > Bacteria > Bacilli > Streptococcus)
The steps and any description are KEGG's general ones. This genome's genes are matched to them by orthology.
Class: Metabolism > Biosynthesis of other secondary metabolites

[Reactions]
- L-Glutamate => L-Glutamyl 5-phosphate. ATP + L-Glutamate <=> ADP + L-Glutamyl 5-phosphate (R00239, EC 2.7.2.11). Catalysed by glutamate 5-kinase: AVT04_06510.
- L-Glutamyl 5-phosphate => L-Glutamate 5-semialdehyde. L-Glutamate 5-semialdehyde + Orthophosphate + NADP+ <=> L-Glutamyl 5-phosphate + NADPH + H+ (R03313, EC 1.2.1.41). Catalysed by glutamate-5-semialdehyde dehydrogenase: AVT04_06515.
